# Tryptophan Metabolism (SMP0398922, PW409816)

Organism: Brevundimonas bacteroides DSM 4726
Category: Metabolite Pathway / Metabolic
Propagated by homology from SMP0000835

## Description
The biosynthesis of L-tryptophan begins with L-glutamine interacting with a chorismate through a anthranilate synthase which results in a L-glutamic acid, a pyruvic acid, a hydrogen ion and a 2-aminobenzoic acid. The aminobenzoic acid interacts with a phosphoribosyl pyrophosphate through an anthranilate synthase component II resulting in a pyrophosphate and a N-(5-phosphoribosyl)-anthranilate. The latter compound is then metabolized by an indole-3-glycerol phosphate synthase / phosphoribosylanthranilate isomerase resulting in a 1-(o-carboxyphenylamino)-1-deoxyribulose 5'-phosphate. This compound then interacts with a hydrogen ion through a indole-3-glycerol phosphate synthase / phosphoribosylanthranilate isomerase resulting in the release of carbon dioxide, a water molecule and a (1S,2R)-1-C-(indol-3-yl)glycerol 3-phosphate. The latter compound then interacts with a D-glyceraldehyde 3-phosphate and an Indole. The indole interacts with an L-serine through a tryptophan synthase, β subunit dimer resulting in a water molecule and an L-tryptophan. The metabolism of L-tryptophan starts with L-tryptophan being dehydrogenated by a tryptophanase / L-cysteine desulfhydrase resulting in the release of a hydrogen ion, an Indole and a 2-aminoacrylic acid. The latter compound is isomerized into a 2-iminopropanoate. This compound then interacts with a water molecule and a hydrogen ion spontaneously resulting in the release of an Ammonium and a pyruvic acid. The pyruvic acid then interacts with a coenzyme A through a NAD driven pyruvate dehydrogenase complex resulting in the release of a NADH, a carbon dioxide and an Acetyl-CoA